Path2Models BMID000000140398: Chlorocyclohexane and chlorobenzene degradation
Organism: Spirochaeta thermophila (strain ATCC 49972 / DSM 6192 / RI 19.B1)
2 reactions and 2 genes.
The model assigns no subsystems; reactions are grouped by the KEGG pathway of their KEGG reaction, so a group may be only a fragment of its pathway. Arrows are two-way because the pipeline did not curate directions.

1. Chloroacetic acid halidohydrolase (MNXR9912_i), EC 3.8.1.10, 3.8.1.2, 3.8.1.3, 3.8.1.9
   H(+) + glycolate + Cl(-) ⇌ chloroacetate + H2O  (intracellular)
   Genes: STHERM_c21340
   KEGG R05287

2. benzene,NADH:oxygene 1,2-oxidoreductase (MNXR7517_i), EC 1.14.12.3
   H(+) + NADH(2-) + benzene + dioxygen ⇌ cis-1,2-dihydrobenzene-1,2-diol + NAD(+)  (intracellular)
   Genes: STHERM_c05740
   KEGG R03543